2-Oxocarboxylic acid metabolism - Pectinophora gossypiella (pink bollworm)
KEGG pathway pgw01210
Organism: Pectinophora gossypiella (pink bollworm) (Eukaryotes > Animals > Insects > Lepidoptera)
Derived from the reference map by orthology, which does not show that the pathway is active here.
Class: Pathway map

[Citrate cycle, first carbon oxidation, oxaloacetate => 2-oxoglutarate (module M00010, complete in this genome)]
(1) Oxaloacetate + Acetyl-CoA => Citrate. Citrate + CoA <=> Acetyl-CoA + H2O + Oxaloacetate (R00351, EC 2.3.3.1). Catalysed by citrate synthase: kdn (126379803).
(2) Citrate => Isocitrate. Citrate <=> cis-Aconitate + H2O (R01325, EC 4.2.1.3). Catalysed by aconitate hydratase: mAcon1 (126369209), 126379389. Then: Isocitrate <=> cis-Aconitate + H2O (R01900, EC 4.2.1.3). Catalysed by aconitate hydratase: mAcon1, 126379389. Alternatively: Citrate <=> Isocitrate (R01324, EC 4.2.1.3). Catalysed by aconitate hydratase: mAcon1, 126379389.
(3) Isocitrate => 2-Oxoglutarate. Isocitrate + NADP+ <=> Oxalosuccinate + NADPH + H+ (R01899, EC 1.1.1.42). Catalysed by isocitrate dehydrogenase: Idh (126367879), 126382038. Then: Oxalosuccinate <=> 2-Oxoglutarate + CO2 (R00268, EC 1.1.1.42). Catalysed by isocitrate dehydrogenase: Idh, 126382038. Alternatively: Isocitrate + NADP+ <=> 2-Oxoglutarate + CO2 + NADPH + H+ (R00267, EC 1.1.1.42). Catalysed by isocitrate dehydrogenase: Idh, 126382038. Alternatively: Isocitrate + NAD+ <=> 2-Oxoglutarate + CO2 + NADH + H+ (R00709, EC 1.1.1.41). Catalysed by isocitrate dehydrogenase (NAD+): Idh3a (126370878), Idh3b (126377136), Idh3g (126379224).

[Further reactions]
3-Methyl-2-oxobutanoic acid <=> L-Valine. L-Valine + 2-Oxoglutarate <=> 3-Methyl-2-oxobutanoic acid + L-Glutamate (R01214, EC 2.6.1.42). Catalysed by branched-chain amino acid aminotransferase: Bcat (126366283).
(S)-3-Methyl-2-oxopentanoic acid <=> L-Isoleucine. L-Isoleucine + 2-Oxoglutarate <=> (S)-3-Methyl-2-oxopentanoic acid + L-Glutamate (R02199, EC 2.6.1.42). Catalysed by branched-chain amino acid aminotransferase: Bcat.
N-Acetylornithine => L-Ornithine. N-Acetylornithine + H2O <=> Acetate + L-Ornithine (R00669, EC 3.5.1.14). Catalysed by aminoacylase: 126367057, 126368043, 126368044, 126368045, 126368051, 126368308, 126368311, 126371283.
2-Oxoglutarate <=> L-Glutamate. L-Alanine + 2-Oxoglutarate <=> Pyruvate + L-Glutamate (R00258, EC 2.6.1.2). Catalysed by alanine transaminase: 126372480, 126372493, 126380797.
Links 2-Oxoglutarate + L-Phenylalanine and L-Glutamate + Phenylpyruvate. L-Phenylalanine + 2-Oxoglutarate <=> Phenylpyruvate + L-Glutamate (R00694, EC 2.6.1.1). Catalysed by aspartate aminotransferase, cytoplasmic: Got1 (126382122); aspartate aminotransferase, mitochondrial: Got2 (126381914).
Links 2-Oxoglutarate + L-Tyrosine and L-Glutamate + 3-(4-Hydroxyphenyl)pyruvate. L-Tyrosine + 2-Oxoglutarate <=> 3-(4-Hydroxyphenyl)pyruvate + L-Glutamate (R00734, EC 2.6.1.1). Catalysed by aspartate aminotransferase, cytoplasmic: Got1; aspartate aminotransferase, mitochondrial: Got2.
2-Oxoglutarate => Succinyl-CoA. 2-Oxoglutarate + CoA + NAD+ <=> Succinyl-CoA + CO2 + NADH + H+ (R08549, EC 1.2.1.105). Catalysed by 2-oxoglutarate dehydrogenase E1 component: Nc73EF (126366825), 126367625; dihydrolipoyl dehydrogenase: DLDH (126367161); 2-oxoglutarate dehydrogenase E2 component (dihydrolipoamide succinyltransferase): 126375093, 126378907.
2-Oxoadipate => Glutaryl-CoA. 2-Oxoadipate + CoA + NAD+ <=> Glutaryl-CoA + CO2 + NADH + H+ (R01933, EC 1.2.1.-). Catalysed by dihydrolipoyl dehydrogenase: DLDH; 2-oxoglutarate dehydrogenase E2 component (dihydrolipoamide succinyltransferase): 126375093, 126378907; 2-oxoadipate dehydrogenase E1 component: 126370209.
2-Oxoadipate <=> L-2-Aminoadipate. L-2-Aminoadipate + 2-Oxoglutarate <=> 2-Oxoadipate + L-Glutamate (R01939, EC 2.6.1.39). Catalysed by kynurenine/2-aminoadipate aminotransferase: 126377546.
Pyruvate => Acetyl-CoA. Pyruvate + CoA + NAD+ <=> Acetyl-CoA + CO2 + NADH + H+ (R00209, EC 1.2.1.104). Catalysed by pyruvate dehydrogenase E1 component subunit alpha: 126375521, 126375772; pyruvate dehydrogenase E1 component subunit beta: Pdhb (126370257); dihydrolipoyl dehydrogenase: DLDH; pyruvate dehydrogenase E2 component (dihydrolipoyllysine-residue acetyltransferase): muc (126373568).
3-Methyl-2-oxobutanoic acid => 2-Methylpropanoyl-CoA. 3-Methyl-2-oxobutanoic acid + CoA + NAD+ <=> 2-Methylpropanoyl-CoA + CO2 + NADH + H+ (R01210, EC 1.2.1.25). Catalysed by 2-oxoisovalerate dehydrogenase E1 component subunit alpha: BckdhA (126371482); 2-oxoisovalerate dehydrogenase E1 component subunit beta: BckdhB (126369478); dihydrolipoyl dehydrogenase: DLDH; 2-oxoisovalerate dehydrogenase E2 component (dihydrolipoyl transacylase): Dbct (126366738).
2-Oxobutanoate <=> (S)-2-Aminobutanoate. (S)-2-Aminobutanoate + 2-Oxoglutarate <=> 2-Oxobutanoate + L-Glutamate (R10991, EC 2.6.1.42). Catalysed by branched-chain amino acid aminotransferase: Bcat.
2-Oxobutanoate <=> (S)-2-Aminobutanoate. L-Alanine + 2-Oxobutanoate <=> Pyruvate + (S)-2-Aminobutanoate (R10992, EC 2.6.1.44). Catalysed by alanine-glyoxylate transaminase / (R)-3-amino-2-methylpropionate-pyruvate transaminase: 126372489.
(S)-3-Methyl-2-oxopentanoic acid => (S)-2-Methylbutanoyl-CoA. (S)-3-Methyl-2-oxopentanoic acid + CoA + NAD+ <=> (S)-2-Methylbutanoyl-CoA + CO2 + NADH + H+ (R03171, EC 1.2.1.25). Catalysed by 2-oxoisovalerate dehydrogenase E1 component subunit alpha: BckdhA; 2-oxoisovalerate dehydrogenase E1 component subunit beta: BckdhB; dihydrolipoyl dehydrogenase: DLDH; 2-oxoisovalerate dehydrogenase E2 component (dihydrolipoyl transacylase): Dbct.
Oxaloacetate <=> L-Aspartate. L-Aspartate + 2-Oxoglutarate <=> Oxaloacetate + L-Glutamate (R00355, EC 2.6.1.1). Catalysed by aspartate aminotransferase, cytoplasmic: Got1; aspartate aminotransferase, mitochondrial: Got2.
4-Methyl-2-oxopentanoate <=> L-Leucine. L-Leucine + 2-Oxoglutarate <=> 4-Methyl-2-oxopentanoate + L-Glutamate (R01090, EC 2.6.1.42). Catalysed by branched-chain amino acid aminotransferase: Bcat.
4-Methyl-2-oxopentanoate => 3-Methylbutanoyl-CoA. 4-Methyl-2-oxopentanoate + CoA + NAD+ <=> 3-Methylbutanoyl-CoA + CO2 + NADH + H+ (R01651, EC 1.2.1.25). Catalysed by 2-oxoisovalerate dehydrogenase E1 component subunit alpha: BckdhA; 2-oxoisovalerate dehydrogenase E1 component subunit beta: BckdhB; dihydrolipoyl dehydrogenase: DLDH; 2-oxoisovalerate dehydrogenase E2 component (dihydrolipoyl transacylase): Dbct.
L-Alanine <=> Pyruvate. L-Alanine + Glyoxylate <=> Pyruvate + Glycine (R00369, EC 2.6.1.44). Catalysed by alanine-glyoxylate transaminase / (R)-3-amino-2-methylpropionate-pyruvate transaminase: 126372489; alanine-glyoxylate transaminase / serine-glyoxylate transaminase / serine-pyruvate transaminase: Agxt (126372242).
Links 2-Oxo-5-methylthiopentanoic acid and Homomethionine. 2-Oxo-5-methylthiopentanoic acid + L-Amino acid <=> Homomethionine + 2-Oxo acid (R08622, EC 2.6.1.-). Catalysed by branched-chain amino acid aminotransferase: Bcat.
Links 2-Oxo-6-methylthiohexanoic acid and Dihomomethionine. 2-Oxo-6-methylthiohexanoic acid + L-Amino acid <=> Dihomomethionine + 2-Oxo acid (R08626, EC 2.6.1.-). Catalysed by branched-chain amino acid aminotransferase: Bcat.

[Modules complete in this genome]
Lysine degradation, lysine => saccharopine => acetoacetyl-CoA (M00032)
Citrate cycle, first carbon oxidation, oxaloacetate => 2-oxoglutarate (M00010)
Citrate cycle, second carbon oxidation, 2-oxoglutarate => oxaloacetate (M00011)
Pyruvate oxidation, pyruvate => acetyl-CoA (M00307)
